SRR9222406.asm1 (Gibbons-Lab/2021_microbiome_course_data): Membrane bioenergetics
Organism: an organism or community that the file does not name
4 reactions and 7 genes.
The model file names no subsystems; reactions are grouped by the subsystem or pathway that their identifiers have in BiGG, VMH, KEGG or MetaCyc, so a group may be only a fragment of its pathway.

1. FMN reductase  NADPH dependent (FMNRy)
   FMN C17H19N4O9P + H+ + NADPH => Flavin mononucleotide reduced C17H21N4O9P + NADP+  (cytosol)
   Genes: k141_339_15

2. Menaquinol oxidase  71 protons (CYTB_B2)
   2 H+ [cytosol] + Menaquinol 7 [cytosol] + 0.5 O2 [cytosol] => H2O [cytosol] + 2 H+ [extracellular space] + Menaquinone 7 [cytosol]
   Genes: (k141_182_43 and k141_182_44) or (k141_182_43 and k141_182_44 and k141_182_45 and k141_182_46)

3. NADH dehydrogenase  Menaquinone 7  no proton (NADH4)
   H+ + Menaquinone 7 + NADH => Menaquinol 7 + NAD+  (cytosol)
   Genes: k141_535_12

4. Nitrate reductase (NTR3B)
   2 H+ [cytosol] + Menaquinol 7 [cytosol] + Nitrate [cytosol] => H2O [cytosol] + 2 H+ [extracellular space] + Menaquinone 7 [cytosol] + Nitrite [cytosol]
   Genes: k141_824_6

Genes: k141_182_43, k141_182_44, k141_182_45, k141_182_46, k141_339_15, k141_535_12, k141_824_6